sMtb2.0 (guisantagui/thesisRepo): Menaquinone biosynthesis
Organism: Mycobacterium tuberculosis H37Rv
8 reactions and 7 genes.

1. MENE
   ATP + CoA + 2-Succinylbenzoate -> AMP + 2-Succinylbenzoyl-CoA + Diphosphate  (cytoplasm)
   Genes: menE [Rv0542c] and menC [Rv0553]

2. MENB, EC 4.1.3.36
   2-Succinylbenzoyl-CoA -> CoA + 1,4-Dihydroxy-2-naphthoate  (cytoplasm)
   Genes: menB [Rv0548c]

3. MENA, EC 2.5.1.74
   1,4-Dihydroxy-2-naphthoate + 0.5 Oxygen + all-trans-Octaprenyl diphosphate -> CO2 + 2-Demethylmenaquinone (n=7) + H2O + Diphosphate  (cytoplasm)
   Genes: menA [Rv0534c]

4. MK, EC 2.1.1.163
   2-Demethylmenaquinone (n=7) + S-Adenosyl-L-methionine -> Menaquinone + S-Adenosyl-L-homocysteine  (cytoplasm)

5. IDSA11, EC 2.5.1.81
   Geranylgeranyl diphosphate + Isopentenyl diphosphate -> Diphosphate + all-trans-Pentaprenyl diphosphate  (cytoplasm)
   Genes: idsA1 [Rv3398c]

6. HPPP, EC 2.5.1.-
   Isopentenyl diphosphate + all-trans-Pentaprenyl diphosphate -> all-trans-Hexaprenyl diphosphate + Diphosphate  (cytoplasm)

7. GRCC1, EC 2.5.1.-
   all-trans-Hexaprenyl diphosphate + Isopentenyl diphosphate -> all-trans-Heptaprenyl diphosphate + Diphosphate  (cytoplasm)
   Genes: grcC1 [Rv0562] or grcC2 [Rv0989c]

8. R05611 (OPP), EC 2.5.1.-
   all-trans-Heptaprenyl diphosphate + Isopentenyl diphosphate -> all-trans-Octaprenyl diphosphate + Diphosphate  (cytoplasm)

Genes: menE, menC, menB, menA, grcC1, grcC2, idsA1